One subsystem of iSG_2 (TrinhLab/ctherm-gem), a genome-scale metabolic model of an organism or community that the file does not name: 4 reactions and 5 genes.
The model file names no subsystems; reactions are grouped by the subsystem or pathway that their identifiers have in BiGG, VMH, KEGG or MetaCyc, so a group may be only a fragment of its pathway.

1. Glycine hydroxymethyltransferase, reversible, EC 2.1.2.1
   L-Serine + 5,6,7,8-Tetrahydrofolate ⇌ Glycine + H2O + 5,10-Methylenetetrahydrofolate  (cytosol)
   Genes: CLO1313_RS05865

2. Glycine C-acetyltransferase, EC 2.3.1.29, 2.3.1.37
   Acetyl-CoA + Glycine ⇌ L-2-Amino-3-oxobutanoate + CoA  (cytosol)
   Genes: bioF [CLO1313_RS11210]

3. Glycerate kinase, EC 2.7.1.165, 2.7.1.31
   ATP + (R)-Glycerate → D-Glycerate 2-phosphate + ADP  (cytosol)
   Genes: CLO1313_RS11965

4. Homoserine dehydrogenase  NADH   irreversible, EC 1.1.1.3
   L-Aspartate 4-semialdehyde + H+ + NADH → L-Homoserine + NAD+  (cytosol)
   Genes: CLO1313_RS09815 or CLO1313_RS04475

Genes: CLO1313_RS05865, bioF, CLO1313_RS11965, CLO1313_RS09815, CLO1313_RS04475

Subsystem: Glycine and Serine Metabolism